The Consensus Genome-Scale Metabolic Model of Yeast (hongzhonglu/digital_cell_course): Oxidative phosphorylation
Organism: Saccharomyces cerevisiae S288C
9 reactions and 53 genes.

1. ATP synthase (r_0226), EC 3.6.3.14
   ADP [mitochondrion] + 3 H+ [cytoplasm] + phosphate [mitochondrion] => ATP [mitochondrion] + 2 H+ [mitochondrion] + H2O [mitochondrion]
   Genes: ATP8 [Q0080] and ATP6 [Q0085] and OLI1 [Q0130] and ATP1 [YBL099W] and ATP3 [YBR039W] and ATP16 [YDL004W] and ATP5 [YDR298C] and ATP17 [YDR377W] and ATP2 [YJR121W] and ATP7 [YKL016C] and ATP14 [YLR295C] and ATP18 [YML081C-A] and ATP4 [YPL078C] and ATP15 [YPL271W] and TIM11 [YDR322C-A] and ATP20 [YPR020W] and ATP19 [YOL077W-A]
   Evidence: PMID 6223276, 10576729

2. inorganic diphosphatase (r_0568), EC 3.6.1.1
   diphosphate + H2O => H+ + 2 phosphate  (cytoplasm)
   Genes: IPP1 [YBR011C]
   Evidence: PMID 8224193

3. inorganic diphosphatase (r_0569), EC 3.6.1.1
   diphosphate + H2O => H+ + 2 phosphate  (mitochondrion)
   Genes: PPA2 [YMR267W]
   Evidence: PMID 1648084

4. NADH dehydrogenase, cytosolic/mitochondrial (r_0770), EC 1.6.5.9
   H+ [cytoplasm] + NADH [cytoplasm] + ubiquinone-6 [mitochondrion] => NAD [cytoplasm] + ubiquinol-6 [mitochondrion]
   Genes: NDE2 [YDL085W] or NDE1 [YMR145C]
   Evidence: PMID 9733747

5. NADH:ubiquinone oxidoreductase (r_0773), EC 1.6.5.9
   H+ + NADH + ubiquinone-6 => NAD + ubiquinol-6  (mitochondrion)
   Genes: NDI1 [YML120C]

6. polyphosphate polymerase, c (r_4722), EC 2.7.4.1
   2 ATP [cytoplasm] + H2O [cytoplasm] => 2 ADP [cytoplasm] + H+ [cytoplasm] + polyphosphate [vacuole]
   Genes: VTC4 [YJL012C]
   Note: Volatile esters and polyphosphate curation (PR #337)

7. ferrocytochrome-c:oxygen oxidoreductase (r_0438), EC 1.9.3.1
   ferrocytochrome c [mitochondrion] + 1.266 H+ [mitochondrion] + 0.25 oxygen [mitochondrion] => ferricytochrome c [mitochondrion] + 0.633 H+ [cytoplasm] + 0.5 H2O [mitochondrion]
   Genes: (COX1 [Q0045] and COX2 [Q0250] and COX3 [Q0275] and COX9 [YDL067C] and CYC7 [YEL039C] and COX4 [YGL187C] and COX13 [YGL191W] and COX6 [YHR051W] and COX5B [YIL111W] and COX12 [YLR038C] and COX8 [YLR395C] and COX7 [YMR256C]) or (COX1 [Q0045] and COX2 [Q0250] and COX3 [Q0275] and COX9 [YDL067C] and CYC7 [YEL039C] and COX4 [YGL187C] and COX13 [YGL191W] and COX6 [YHR051W] and COX12 [YLR038C] and COX8 [YLR395C] and COX7 [YMR256C] and COX5A [YNL052W]) or (COX1 [Q0045] and COX2 [Q0250] and COX3 [Q0275] and COX9 [YDL067C] and COX4 [YGL187C] and COX13 [YGL191W] and COX6 [YHR051W] and COX5B [YIL111W] and CYC1 [YJR048W] and COX12 [YLR038C] and COX8 [YLR395C] and COX7 [YMR256C]) or (COX1 [Q0045] and COX2 [Q0250] and COX3 [Q0275] and COX9 [YDL067C] and COX4 [YGL187C] and COX13 [YGL191W] and COX6 [YHR051W] and CYC1 [YJR048W] and COX12 [YLR038C] and COX8 [YLR395C] and COX7 [YMR256C] and COX5A [YNL052W]) or (COX1 [Q0045] and COX2 [Q0250] and COX3 [Q0275] and COX9 [YDL067C] and COX23 [YHR116W] and COX20 [YDR231C] and COX18 [YGR062C] and COX16 [YJL003W] and COX11 [YPL132W] and COX19 [YLL018C-A])
   Evidence: PMID 21964735
   Note: MetaNetX ID curated (PR #220)

8. ubiquinol:ferricytochrome c reductase (r_0439), EC 1.10.2.2
   2 ferricytochrome c [mitochondrion] + 1.266 H+ [mitochondrion] + ubiquinol-6 [mitochondrion] => 2 ferrocytochrome c [mitochondrion] + 2.532 H+ [cytoplasm] + ubiquinone-6 [mitochondrion]
   Genes: (COB [Q0105] and COR1 [YBL045C] and QCR7 [YDR529C] and RIP1 [YEL024W] and CYC7 [YEL039C] and QCR6 [YFR033C] and QCR9 [YGR183C] and QCR10 [YHR001W-A] and QCR8 [YJL166W] and CYT1 [YOR065W] and QCR2 [YPR191W]) or (COB [Q0105] and COR1 [YBL045C] and QCR7 [YDR529C] and RIP1 [YEL024W] and QCR6 [YFR033C] and QCR9 [YGR183C] and QCR10 [YHR001W-A] and QCR8 [YJL166W] and CYC1 [YJR048W] and CYT1 [YOR065W] and QCR2 [YPR191W])

9. thiosulfate:ferricytochrome-c oxidoreductase (r_4382), EC 1.8.2.2
   2 ferricytochrome c [mitochondrion] + 2 thiosulfate [cytoplasm] <=> 2 ferrocytochrome c [mitochondrion] + tetrathionate [cytoplasm]
   Note: added after the Biolog update (PR #149); R00029;tetrathionate_S Source | MetaNetX ID curated (PR #220) | KEGG ID curated (PR #220) | model.S(2597,3743) curated (PR #222) | model.S(2598,3743) curated (PR #222)

Genes: ATP8, ATP6, OLI1, ATP1, ATP3, ATP16, ATP5, ATP17, ATP2, ATP7, ATP14, ATP18, ATP4, ATP15, TIM11, ATP20, ATP19, COX1, COX2, COX3, COX9, CYC7, COX4, COX13, COX6, COX5B, COX12, COX8, COX7, COX5A, CYC1, COX23, COX20, COX18, COX16, COX11, COX19, COB, COR1, QCR7, RIP1, QCR6, QCR9, QCR10, QCR8, CYT1, QCR2, IPP1, PPA2, NDE2, NDE1, NDI1, VTC4